hydroxycinnamate sugar acid ester biosynthesis in an organism or community that the file does not name
Subsystem of B_producta (DriesClose/Validation-PaRMMoSaHN), a genome-scale metabolic model of an organism or community that the file does not name. It holds 6 reactions and 3 genes.

1. 4-Coumarate:CoA ligase (AMP-forming) (rxn01182_c0), EC 6.2.1.12
   ATP + CoA + 4-Coumarate → PPi + H+ + AMP + 4-Coumaroyl-CoA  (cytosol)
   Genes: OCPOBL_00465 or OCPOBL_19090 or OCPOBL_28280

2. Caffeate:CoA ligase (AMP-forming) (rxn01427_c0), EC 6.2.1.12
   ATP + CoA + Caffeate → PPi + H+ + AMP + Caffeoyl-CoA  (cytosol)
   Genes: OCPOBL_00465 or OCPOBL_19090 or OCPOBL_28280

3. Ferulate:CoA ligase (AMP-forming) (rxn01571_c0), EC 6.2.1.34
   ATP + CoA + Ferulate → PPi + H+ + AMP + Feruloyl-CoA  (cytosol)
   Genes: OCPOBL_00465 or OCPOBL_19090 or OCPOBL_28280

4. Sinapate:CoA ligase (AMP-forming) (rxn01590_c0), EC 6.2.1.12
   ATP + CoA + Sinapate → PPi + H+ + AMP + Sinapoyl-CoA  (cytosol)
   Genes: OCPOBL_00465 or OCPOBL_19090 or OCPOBL_28280

5. trans-Cinnamate:CoA ligase (AMP-forming) (rxn01613_c0), EC 6.2.1.12
   ATP + CoA + (E)-Cinnamate → PPi + H+ + AMP + Cinnamoyl-CoA  (cytosol)
   Genes: OCPOBL_00465 or OCPOBL_19090 or OCPOBL_28280

6. 4-coumarate:CoA ligase (AMP-forming) (rxn04437_c0), EC 6.2.1.12
   ATP + CoA + 5-Hydroxyferulate → PPi + AMP + 5-Hydroxyferuloyl-CoA  (cytosol)
   Genes: OCPOBL_00465 or OCPOBL_19090 or OCPOBL_28280

Genes: OCPOBL_00465, OCPOBL_19090, OCPOBL_28280